One subsystem of AGORA2 Sarcina nov ERR171270, a genome-scale metabolic model of Sarcina nov ERR171270, version 2.01: 10 reactions and 6 genes.

1. Cytosine Deaminase, EC 3.5.4.1
   cytosine + H2O + H+ => Ammonium + uracil  (cytosol)
   Genes: ERR171270.contigs.RAST.CDS.2565

2. Pyrimidine-Nucleoside Phosphorylase (Uracil), EC 2.4.2.2, 2.4.2.3
   phosphate + Uridine <=> alpha-D-Ribose 1-phosphate + uracil  (cytosol)
   Genes: ERR171270.contigs.RAST.CDS.2095

3. pyrimidine nucleoside phosphorylase cytosine, EC 2.4.2.2
   cytosine + alpha-D-Ribose 1-phosphate <=> Cytidine + phosphate  (cytosol)
   Genes: ERR171270.contigs.RAST.CDS.2095

4. Cytidine Deaminase, EC 3.5.4.5
   Cytidine + H2O + H+ => Ammonium + Uridine  (cytosol)
   Genes: ERR171270.contigs.RAST.CDS.1388

5. DCMP Deaminase, EC 3.5.4.12
   dCMP + H2O + H+ <=> dUMP + Ammonium  (cytosol)
   Genes: ERR171270.contigs.RAST.CDS.3297

6. Deoxycytidine Deaminase, EC 3.5.4.5
   Deoxycytidine + H2O + H+ => Deoxyuridine + Ammonium  (cytosol)
   Genes: ERR171270.contigs.RAST.CDS.1388

7. Dihydropyrimidinase (5, 6-Dihydrouracil), EC 3.5.2.2
   5,6-dihydrouracil + H2O => N-carbamoyl-beta-alaninate + H+  (cytosol)
   Genes: ERR171270.contigs.RAST.CDS.1465

8. Dihydropyrimidinase (Dihydrothymine), EC 3.5.2.2
   5,6-dihydrothymine + H2O => 3-Ureidoisobutyrate + H+  (cytosol)
   Genes: ERR171270.contigs.RAST.CDS.1465

9. DUTP Diphosphatase, EC 3.6.1.-, 3.6.1.23, 3.6.1.9
   dUTP + H2O => dUMP + H+ + Diphosphate  (cytosol)
   Genes: ERR171270.contigs.RAST.CDS.2610

10. 5-Methylcytosine aminohydrolase, EC 3.5.4.1
   5-Methylcytosine + H2O + H+ => Ammonium + Thymine  (cytosol)
   Genes: ERR171270.contigs.RAST.CDS.2565

Genes: ERR171270.contigs.RAST.CDS.2565, ERR171270.contigs.RAST.CDS.1388, ERR171270.contigs.RAST.CDS.3297, ERR171270.contigs.RAST.CDS.1465, ERR171270.contigs.RAST.CDS.2610, ERR171270.contigs.RAST.CDS.2095

Subsystem: Pyrimidine catabolism